One subsystem of EMBL GEMs Methyloversatilis universalis FAM5, a genome-scale metabolic model of Methyloversatilis universalis FAM5: 32 reactions and 41 genes.
The model file names no subsystems; reactions are grouped by the subsystem or pathway that their identifiers have in BiGG, VMH, KEGG or MetaCyc, so a group may be only a fragment of its pathway.

reaction | equation | compartment | EC | gene rule | PMID
Calcium transport via ABC system | ATP [cytosol] + H2O [cytosol] + Calcium [extracellular space] → ADP [cytosol] + Calcium [cytosol] + H+ [cytosol] + Phosphate [cytosol] | several | 3.6.3.8 | WP_008058477.1 | -
Cytochrome oxidase bd (ubiquinol-8: 2 protons) (periplasm) | 2 H+ [cytosol] + 0.5 O2 [cytosol] + Ubiquinol-8 [cytosol] → H2O [cytosol] + Ubiquinone-8 [cytosol] + 2 H+ [periplasm] | several | - | WP_008058948.1 and WP_008058955.1 | -
Glucose dehydrogenase (ubiquinone-8 as acceptor) | Ubiquinone-8 [cytosol] + D-Glucose [extracellular space] + H2O [extracellular space] → Ubiquinol-8 [cytosol] + D-Gluconate [extracellular space] + H+ [extracellular space] | several | - | WP_008061774.1 | -
Glucose dehydrogenase (ubiquinone-8 as acceptor) (periplasm) | Ubiquinone-8 [cytosol] + D-Glucose [periplasm] + H2O [periplasm] → Ubiquinol-8 [cytosol] + D-Gluconate [periplasm] + H+ [periplasm] | several | - | WP_008061774.1 | -
Hydrogenase (ubiquinone-8: 2 protons) | 2 H+ [cytosol] + H2 [cytosol] + Ubiquinone-8 [cytosol] → Ubiquinol-8 [cytosol] + 2 H+ [extracellular space] | several | - | WP_008063475.1 and WP_008063479.1 and WP_008063481.1 | -
Hydrogenase (ubiquinone-8: 2 protons) (periplasm) | 2 H+ [cytosol] + H2 [cytosol] + Ubiquinone-8 [cytosol] → Ubiquinol-8 [cytosol] + 2 H+ [periplasm] | several | - | WP_008063475.1 and WP_008063479.1 and WP_008063481.1 | -
L-Lactate dehydrogenase (ubiquinone) | L-Lactate + Ubiquinone-8 → Pyruvate + Ubiquinol-8 | cytosol | 1.1.2.3 | WP_081471317.1 or (WP_008058060.1 and WP_008058062.1 and WP_008058064.1) | -
NADH dehydrogenase (ubiquinone-8 ) | H+ + NADH + Ubiquinone-8 → NAD+ + Ubiquinol-8 | cytosol | - | WP_008061199.1 or WP_008062997.1 | -
NADPH Quinone Reductase (Ubiquinone-8) | H+ + NADPH + Ubiquinone-8 → NADP+ + Ubiquinol-8 | cytosol | - | WP_008061515.1 | -
NAD transhydrogenase | NAD+ + NADPH → NADH + NADP+ | cytosol | 1.6.1.3 | WP_008064840.1 and WP_008064841.1 | -
Nitrate reductase (Ubiquinol-8) | 2 H+ [cytosol] + Nitrate [cytosol] + Ubiquinol-8 [cytosol] → H2O [cytosol] + Nitrite [cytosol] + Ubiquinone-8 [cytosol] + 2 H+ [extracellular space] | several | - | WP_008061875.1 and WP_008061876.1 and WP_008061877.1 and WP_008061878.1 | -
Nitrite Reductase (NADH) | 5 H+ + 3 NADH + Nitrite → 2 H2O + 3 NAD+ + Ammonium | cytosol | 1.7.1.4 | WP_008059190.1 and WP_008059191.1 | -
Nitrate reductase (Ubiquinol-8) (periplasm) | 2 H+ [cytosol] + Nitrate [cytosol] + Ubiquinol-8 [cytosol] → H2O [cytosol] + Nitrite [cytosol] + Ubiquinone-8 [cytosol] + 2 H+ [periplasm] | several | - | WP_008061875.1 and WP_008061876.1 and WP_008061877.1 and WP_008061878.1 | -
QRr | H+ + NADPH + Ubiquinone → NADP+ + Ubiquinol | cytosol | - | WP_008063980.1 | -
Succinate dehyrdogenase | FADH2 + Ubiquinone-8 → FAD + Ubiquinol-8 | cytosol | - | WP_008059637.1 and WP_008059639.1 and WP_008059640.1 and WP_043359154.1 | -
Succinate dehydrogenase (irreversible) | Ubiquinone-8 + Succinate → Fumarate + Ubiquinol-8 | cytosol | - | WP_008059637.1 and WP_008059639.1 and WP_008059640.1 and WP_043359154.1 | -
NAD(P) transhydrogenase | NADH [cytosol] + NADP+ [cytosol] + 2 H+ [extracellular space] → 2 H+ [cytosol] + NAD+ [cytosol] + NADPH [cytosol] | several | 1.6.1.1 | WP_008064840.1 and WP_008064841.1 | -
NAD(P) transhydrogenase (periplasm) | NADH [cytosol] + NADP+ [cytosol] + 2 H+ [periplasm] → 2 H+ [cytosol] + NAD+ [cytosol] + NADPH [cytosol] | several | 1.6.1.1 | WP_008064840.1 and WP_008064841.1 | -
Thioredoxin reductase (NADPH) | H+ + NADPH + Oxidized thioredoxin → NADP+ + Reduced thioredoxin | cytosol | 1.8.1.9 | WP_008059923.1 or WP_008061399.1 or WP_008061861.1 or WP_008062878.1 or WP_008064458.1 or (WP_008061861.1 and WP_008062878.1) or (WP_008062188.1 and WP_008062878.1) | -
CYO1b | 0.5 O2 + 2 Ferrocytochrome c C42H53FeN8O6S2 → H2O + 2 Ferricytochrome c | cytosol | - | WP_008061403.1 and WP_008061404.1 and WP_008061406.1 and WP_008061407.1 | -
CYO1 KT | 2 H+ [cytosol] + Ubiquinol-8 [cytosol] + 2 Ferricytochrome c [cytosol] → Ubiquinone-8 [cytosol] + 2 H+ [periplasm] + 2 Ferrocytochrome c C42H53FeN8O6S2 [cytosol] | several | - | WP_008060393.1 and WP_008060395.1 and WP_043359334.1 | -
Hydrogenase (menaquinone8: 2 protons) (periplasm) | 2 H+ [cytosol] + H2 [cytosol] + Menaquinone 8 [cytosol] → Menaquinol 8 [cytosol] + 2 H+ [periplasm] | several | - | WP_008063475.1 and WP_008063479.1 and WP_008063481.1 | -
Nitrate reductase (Menaquinol-8) | 2 H+ [cytosol] + Menaquinol 8 [cytosol] + Nitrate [cytosol] → H2O [cytosol] + Menaquinone 8 [cytosol] + Nitrite [cytosol] + 2 H+ [extracellular space] | several | - | WP_008061875.1 and WP_008061876.1 and WP_008061877.1 and WP_008061878.1 | -
L-Lactate dehydrogenase (menaquinone) | L-Lactate + Menaquinone 8 → Menaquinol 8 + Pyruvate | cytosol | 1.1.2.3 | WP_081471317.1 or (WP_008058060.1 and WP_008058062.1 and WP_008058064.1) | -
Nitrate reductase (Menaquinol-8) (periplasm) | 2 H+ [cytosol] + Menaquinol 8 [cytosol] + Nitrate [cytosol] → H2O [cytosol] + Menaquinone 8 [cytosol] + Nitrite [cytosol] + 2 H+ [periplasm] | several | - | WP_008061875.1 and WP_008061876.1 and WP_008061877.1 and WP_008061878.1 | -
NADH dehydrogenase (menaquinone-8 & 0 protons) | H+ + Menaquinone 8 + NADH → Menaquinol 8 + NAD+ | cytosol | - | WP_008061199.1 or WP_008062997.1 or WP_043359797.1 | -
NADPH Quinone Reductase (Menaquinone-8) | H+ + Menaquinone 8 + NADPH → Menaquinol 8 + NADP+ | cytosol | - | WP_043359797.1 | -
Hydrogenase (Demethylmenaquinone-8: 2 protons) | 2-Demethylmenaquinone 8 [cytosol] + 2 H+ [cytosol] + H2 [cytosol] → 2-Demethylmenaquinol 8 [cytosol] + 2 H+ [extracellular space] | several | 1.18.99.1 | WP_008063475.1 and WP_008063479.1 and WP_008063481.1 | -
Tetrathionate Dehydrogenase Demethylmenaquinol 8 periplasm | 2-Demethylmenaquinol 8 [cytosol] + Tetrathionate [periplasm] → 2-Demethylmenaquinone 8 [cytosol] + 2 H+ [periplasm] + 2 Thiosulfate [periplasm] | several | - | - | -
Hydrogenase (Demethylmenaquinone-8: 2 protons) (periplasm) | 2-Demethylmenaquinone 8 [cytosol] + 2 H+ [cytosol] + H2 [cytosol] → 2-Demethylmenaquinol 8 [cytosol] + 2 H+ [periplasm] | several | 1.18.99.1 | WP_008063475.1 and WP_008063479.1 and WP_008063481.1 | -
Trimethylamine N-oxide reductase (demethylmenaquinol 8) | 2-Demethylmenaquinol 8 [cytosol] + H+ [extracellular space] + Trimethylamine N-oxide [extracellular space] → 2-Demethylmenaquinone 8 [cytosol] + H2O [extracellular space] + Trimethylamine [extracellular space] | several | - | - | -
NADH dehydrogenase (demethylmenaquinone-8 & 0 protons) | 2-Demethylmenaquinone 8 + H+ + NADH → 2-Demethylmenaquinol 8 + NAD+ | cytosol | - | WP_008061199.1 or WP_008062997.1 | -

Genes: WP_008058477.1, WP_008061403.1, WP_008061404.1, WP_008061406.1, WP_008061407.1, WP_008060393.1, WP_008060395.1, WP_043359334.1, WP_008058948.1, WP_008058955.1, WP_008061774.1, WP_008063475.1, WP_008063479.1, WP_008063481.1, WP_081471317.1, WP_008058060.1, WP_008058062.1, WP_008058064.1, WP_008061199.1, WP_008062997.1, WP_043359797.1, WP_008061515.1, WP_008064840.1, WP_008064841.1, WP_008061875.1, WP_008061876.1, WP_008061877.1, WP_008061878.1, WP_008059190.1, WP_008059191.1, WP_008063980.1, WP_008059637.1, WP_008059639.1, WP_008059640.1, WP_043359154.1, WP_008059923.1, WP_008061399.1, WP_008061861.1, WP_008062878.1, WP_008064458.1, WP_008062188.1

Subsystem: Oxidative Phosphorylation